De Novo Triacylglycerol Biosynthesis TG(10:0/i-17:0/i-16:0) (SMP0158938, PW160607)

Organism: Bos taurus
Category: Metabolite Pathway / Metabolic
Propagated by homology from SMP0032228

Summary:
A triglyceride (TG, triacylglycerol, TAG, or triacylglyceride) is an ester derived from glycerol and three fatty acids. Triglycerides are the main constituents of body fat in humans and other animals, as well as vegetable fat. They are also present in the blood to enable the bidirectional transference of adipose fat and blood glucose from the liver, and are a major component of human skin oils. (Wikipedia) De novo biosynthesis of triglycerides is also known as the phosphatidic acid pathway, and it is mainly associated with the liver and adipose tissue. All membrane-localized enzymes are coloured dark green in the image. First, dihydroxyacetone phosphate (or glycerone phosphate) from glycolysis is used by the cytosolic enzyme glycerol-3-phosphate dehydrogenase [NAD(+)] to synthesize sn-glycerol 3-phosphate. Second, the mitochondrial outer membrane enzyme glycerol-3-phosphate acyltransferase esterifies an acyl-group to the sn-1 position of sn-glycerol 3-phosphate to form 1-acyl-sn-glycerol 3-phosphate (lysophosphatidic acid or LPA). The next three steps are localized to the endoplasmic reticulum membrane. The enzyme 1-acyl-sn-glycerol-3-phosphate acyltransferase converts LPA into phosphatidic acid (1,2-diacyl-sn-glycerol 3-phosphate) by esterifying an acyl-group to the sn-2 position of the glycerol backbone. Next, magnesium-dependent phosphatidate phosphatase catalyzes the conversion of phosphatidic acid into diacylglycerol. Last, the enzyme diacylglycerol O-acyltransferase synthesizes triacylglycerol from diacylglycerol and a fatty acyl-CoA.

Proteins:
Glycerol-3-phosphate dehydrogenase [NAD(+)], cytoplasmic (GPD1, Q5EA88)

Metabolites:
Coenzyme A; Decanoyl-CoA; DG(10:0/i-17:0/0:0); Dihydroxyacetone phosphate; Glycerol 3-phosphate; Hydrogen Ion; Isoheptadecanoyl-CoA; Isohexadecanoyl-CoA; LysoPA(10:0/0:0); NAD; NADH; PA(10:0/i-17:0); Phosphate; TG(10:0/i-17:0/i-16:0); Water

Reactions among these elements:
1. Dihydroxyacetone phosphate + NADH => Glycerol 3-phosphate + NAD; catalyst: Glycerol-3-phosphate dehydrogenase [NAD(+)], cytoplasmic (GPD1)
2. Decanoyl-CoA + Glycerol 3-phosphate => Coenzyme A + LysoPA(10:0/0:0); catalyst: Glycerol-3-phosphate acyltransferase (GNPAT), glycerol-3-phosphate acyltransferase
3. LysoPA(10:0/0:0) + Isoheptadecanoyl-CoA => Coenzyme A + PA(10:0/i-17:0); catalyst: 1-Acyl-sn-glycerol-3-phosphate acyltransferase (AGPAT1)
4. PA(10:0/i-17:0) + Water => DG(10:0/i-17:0/0:0) + Phosphate; catalyst: Phosphatidate phosphatase
5. DG(10:0/i-17:0/0:0) + Isohexadecanoyl-CoA => TG(10:0/i-17:0/i-16:0) + Coenzyme A; catalyst: Diacylglycerol O-acyltransferase

References:
PMID 16305752, PMID 16276094, PMID 11860120, PMID 19393038, PMID 11827942, PMID 12077321